Cardiolipin Biosynthesis CL(i-12:0/i-19:0/i-19:0/20:0) (SMP0471076)

Organism: Homo sapiens
Category: Metabolite Pathway / Metabolic

Summary:
Cardiolipin (CL) is an important component of the inner mitochondrial membrane where it constitutes about 20% of the total lipid composition. It is essential for the optimal function of numerous enzymes that are involved in mitochondrial energy metabolism (Wikipedia). Cardiolipin biosynthesis occurs mainly in the mitochondria, but there also exists an alternative synthesis route for CDP-diacylglycerol that takes place in the endoplasmic reticulum. This second route may supplement this pathway. All membrane-localized enzymes are coloured dark green in the image. First, dihydroxyacetone phosphate (or glycerone phosphate) from glycolysis is used by the cytosolic enzyme glycerol-3-phosphate dehydrogenase [NAD(+)] to synthesize sn-glycerol 3-phosphate. Second, the mitochondrial outer membrane enzyme glycerol-3-phosphate acyltransferase esterifies an acyl-group to the sn-1 position of sn-glycerol 3-phosphate to form 1-acyl-sn-glycerol 3-phosphate (lysophosphatidic acid or LPA). Third, the enzyme 1-acyl-sn-glycerol-3-phosphate acyltransferase converts LPA into phosphatidic acid (PA or 1,2-diacyl-sn-glycerol 3-phosphate) by esterifying an acyl-group to the sn-2 position of the glycerol backbone. PA is then transferred to the inner mitochondrial membrane to continue cardiolipin synthesis. Fourth, magnesium-dependent phosphatidate cytidylyltransferase catalyzes the conversion of PA into CDP-diacylglycerol. Fifth, CDP-diacylglycerol--glycerol-3-phosphate 3-phosphatidyltransferase synthesizes phosphatidylglycerophosphate (PGP). Sixth, phosphatidylglycerophosphatase and protein-tyrosine phosphatase dephosphorylates PGP to form phosphatidylglycerol (PG). Last, cardiolipin synthase catalyzes the synthesis of cardiolipin by transferring a phosphatidyl group from a second CDP-diacylglycerol to PG. It requires a divalent metal cation cofactor.

References:
PMID 16678169, PMID 21173190, PMID 22409430, PMID 16460752, PMID 24549054, PMID 7772607, PMID 14702039, PMID 17974005